SRR9219960.asm1 (Gibbons-Lab/2021_microbiome_course_data): Exchange and demand reactions
Organism: an organism or community that the file does not name
268 reactions.

Boundary reactions, cytosol, leaves the system: 2-Octaprenyl-6-hydroxyphenol; 4-hydroxy-5-methyl-3(2H)-furanone; Lipoate (protein bound).
Boundary reactions, extracellular space, both ways: (R)-Propane-1,2-diol; (S)-Propane-1,2-diol; 1,4-alpha-D-glucan; 2,5-diketo-D-gluconate; 2-Dehydro-D-gluconate; 2 hydroxy 3 methyl butanoate; 2 hydroxy 3 methyl pentanoate; 2 Hydroxymethyl phenol; N 2 methyl 3 5 dinitrophenyl 4 methyl 3 5 dinitroaniline; 2 methylpropanoic acid; 2-Phosphoglycolate; 3,4-Dihydroxybenzoate; N N bis 3 5 dinitrotolyl amine; 3-Methylbutanoic acid; 3 methylbutanoic acid; 4-Aminobutanoate; 4-Aminobenzoate; 4-aminobenzoyl-glutamate; 4-Amino-5-hydroxymethyl-2-methylpyrimidine; 4-Hydroxy-benzyl alcohol; 4-Hydroxybenzoate; Trans 4 Hydroxy L proline; 4 Oxopentanoate; 5-Aminopentanoate; 5'-deoxyribose; L-alanine-L-glutamate; L-Cysteate; 4-aminobenzoate-glutamate; L Arabinitol; Acetate; Acetaldehyde; N-Acetyl-D-glucosamine; N-Acetyl-D-mannosamine; N-Acetylmuramate; N-Acetylneuraminate; R Acetoin; Acetamide; Adenine; Adenosine; Beta-Alanine; Ala L asp L; Ala L glu L; Ala-L-Thr-L; D-Alanine; L-Alanine; Ala-Gln; Ala-His; Ala-Leu; D-Alanyl-D-alanine; L-alanylglycine; N-Acetyl-D-glucosamine(anhydrous)N-Acetylmuramic acid; L-Arabinose; Arbutin; L-Arginine; L-Ascorbate; L-Asparagine; L-Aspartate; Biotin; Butyrate (n-C4:0); Benzoate; Calcium; Cellulose (n=4 repeating units); Cellobiose; Cys Gly; Choline; Choline sulfate; N,N'-diacetylchitobiose; Citrate; Chloride; Carboxymycobactin T (R=8 carbon, final carbon is carboxyl group); CO2; Co2+; L-Carnitine; Copper; Cu+; L-Cysteine; L-Cystathionine; Cytidine; 2,3-dihydroxybenzoate; Diacetylchitobiose; Deoxyadenosine; Deoxycytidine; Dextrin; Deoxyguanosine; Dihydroxyacetone; Deoxyinosine; Deoxyribose; Deoxyuridine; Enterochelin; Ethanolamine; Fe2+; Iron (Fe3+); Fe(III)dicitrate; Ferrypyoverdine P putida KT2440 specific; Fe-enterobactin; Folate; Formate; D-Fructose; Fumarate; Sn-Glycero-3-phosphocholine; Sn-Glycero-3-phosphoethanolamine; Glycerophosphoglycerol; Sn-Glycero-3-phospho-1-inositol; Glycerophosphoserine; Beta D-Galactose; D-Galactose; D-Galactarate; D-Galactonate; D Galactarate; Galactomannan(n=4 repeat units mannose, alpha-1,4 man); Galactomannan(n=6 repeat units mannose, alpha-1,4 man); Galactitol; D-Galacturonate; D-Glucosamine; D-Glucose; Alpha D-glucose; D Gluconate; D-Glucarate; D-Glucuronate; L-Glutamine; L-Glutamate; Beta-1,3/1,4-glucan (Barley, n=4, Glc beta1->3,4 Glc); Beta-1,3/1,4-glucan (Barley, n=6, Glc beta1->3,4 Glc); Gly asn L; Gly asp L; Gly-Cys; Glycine; Gly-Gln; Gly glu L; Gly-Leu; Gly-Met; Gly-Phe; Gly pro L C7H12N2O3; Gly-Tyr; D-Glyceraldehyde; Glycine betaine; Glycerol 2-phosphate; Glycerol 3-phosphate; (R)-Glycerate; Glycerol; Glycine-glycine-glutamine tripeptide; Oxidized glutathione; Reduced glutathione; Guanine; Hydrogen peroxide; H2O; Hydrogen sulfide; H+; Bicarbonate; Hexanesulfonate.
Boundary reactions, extracellular space, both ways: L-Histidine; Hydroquinone; Hypoxanthine; Isobutanol; Isocitrate; Indole 3 acetaldehyde; L-Isoleucine; Indole 3 acetate; Myo-Inositol; Inosine; Iron bound extracellular staphyloferrin A; Iron bound extracellular staphyloferrin B; Potassium; L-Lactate; Lactose; L-Leucine; Lipoate; Laminaribiose; L-Lysine; Lysine-glutamine-glycine tripeptide; Alpha Methyl D glucoside; L-Malate; Maltose; Maltoheptaose; Maltohexaose; Maltotriose; Maltotetraose; D-Mannose; Mannobiose (beta-1,4); 2(alpha-D-Mannosyl)-D-glycerate; Mannotriose (beta-1,4); Beta Methylglucoside; Melibiose; Methanol; Met L ala L C8H16N2O3S; D-Methionine; L-Methionine; L methionine R oxide; L Methionine S oxide; L-methionine-R-sulfoxide; L-Methionine Sulfoxide; Magnesium; Manganese; D-Mannitol 1-phosphate; D-Mannitol; Molybdate; Methanesulfonate; Nitrous oxide; Ammonium; Nitrite; Nitrate; Nitric oxide; O2; L Ornithine; Ornithine; Oxalate; Phenylacetaldehyde; Phenylethyl alcohol; Phenethylamine; L-Phenylalanine; Protoheme; Phosphate; (R)-Pantothenate; Propanoyl phosphate; Diphosphate; L-Proline; Proline-histidine-glutamine tripeptide; Putrescine; Pyoverdine P putida specific; Raffinose; D-Ribose; Riboflavin C17H20N4O6; L-Rhamnose; Sulfur; Salicylate; Salmochelin-S4; Salmochelin-S4-Fe-III; Salicin; D-Sorbitol; Selenate; D-Serine; L-Serine; Serine-glutamine-glycine tripeptide; Selenite; Sulfite; Sulfate; Spermidine; Staphyloferrin A; Staphyloferrin B; Succinate; Sucrose; L-tartrate; Taurine; Tagatose; Thiamin; L-Threonine; Thymidine; 2 4 6 Trinitrotoluene; Trehalose; L-Tryptophan; Thiosulfate; L-Tyrosine; Undecaprenyl diphosphate; Undecaprenyl phosphate; Uracil; Urate; Urea; Uridine; L-Valine; Xanthine; Xylotriose; D-Xylose; Xylan (4 backbone units, 1 glcur side chain); Xylobiose; Zinc.